A KEGG organism pathway
Organism: Methanosarcina barkeri Fusaro (Prokaryotes > Archaea > Methanobacteriota > Methanosarcina)
The steps and any description are KEGG's general ones. This genome's genes are matched to them by orthology.

## Reaction sequence 1
(1) Phosphoenolpyruvate + CO2 => Oxaloacetate. Orthophosphate + Oxaloacetate <=> H2O + Phosphoenolpyruvate + CO2 (R00345, EC 4.1.1.31). Catalysed by phosphoenolpyruvate carboxylase: Mbar_A2632.
(2) Oxaloacetate => (S)-Malate. (S)-Malate + NAD+ <=> Oxaloacetate + NADH + H+ (R00342, EC 1.1.1.37). Catalysed by malate dehydrogenase: Mbar_A1748.

## Reaction sequence 2 (genes listed for only part of it)
(1) CO2 + D-Ribulose 1,5-bisphosphate => 3-Phospho-D-glycerate. D-Ribulose 1,5-bisphosphate + CO2 + H2O <=> 2 3-Phospho-D-glycerate (R00024, EC 4.1.1.39). Catalysed by ribulose-bisphosphate carboxylase large chain: Mbar_A0902.
(2) 3-Phospho-D-glycerate => 3-Phospho-D-glyceroyl phosphate. ATP + 3-Phospho-D-glycerate <=> ADP + 3-Phospho-D-glyceroyl phosphate (R01512, EC 2.7.2.3). Catalysed by phosphoglycerate kinase: Mbar_A1808, Mbar_A3562.
(3) 3-Phospho-D-glyceroyl phosphate => D-Glyceraldehyde 3-phosphate. D-Glyceraldehyde 3-phosphate + Orthophosphate + NAD+ <=> 3-Phospho-D-glyceroyl phosphate + NADH + H+ (R01061, EC 1.2.1.59). Catalysed by glyceraldehyde-3-phosphate dehydrogenase (NAD(P)+) (phosphorylating): Mbar_A2189, Mbar_A3564. Alternatively: D-Glyceraldehyde 3-phosphate + Orthophosphate + NADP+ <=> 3-Phospho-D-glyceroyl phosphate + NADPH + H+ (R01063, EC 1.2.1.59). Catalysed by glyceraldehyde-3-phosphate dehydrogenase (NAD(P)+) (phosphorylating): Mbar_A2189, Mbar_A3564.
(4) D-Glyceraldehyde 3-phosphate <=> Glycerone phosphate (R01015, EC 5.3.1.1). Catalysed by triosephosphate isomerase (TIM): Mbar_A0934.
(5) D-Glyceraldehyde 3-phosphate + Glycerone phosphate => D-Fructose 1,6-bisphosphate. Reaction R01068. No gene is listed for this step.
(6) D-Fructose 1,6-bisphosphate => D-Fructose 6-phosphate. D-Fructose 1,6-bisphosphate + H2O <=> D-Fructose 6-phosphate + Orthophosphate (R00762, EC 3.1.3.11). Catalysed by fructose-1,6-bisphosphatase II: Mbar_A1836.
(7) D-Fructose 6-phosphate + D-Glyceraldehyde 3-phosphate => D-Erythrose 4-phosphate + D-Xylulose 5-phosphate. Reaction R01067. No gene is listed for this step.
(8) D-Erythrose 4-phosphate + Glycerone phosphate => Sedoheptulose 1,7-bisphosphate. Reaction R01829. No gene is listed for this step.
(9) From the product of step 7: D-Erythrose 4-phosphate + D-Fructose 6-phosphate => Sedoheptulose 7-phosphate + D-Glyceraldehyde 3-phosphate. Reaction R08575. No gene is listed for this step.
(10) From the product of step 8: Sedoheptulose 1,7-bisphosphate => Sedoheptulose 7-phosphate. Reaction R01845. No gene is listed for this step.
(11) Sedoheptulose 7-phosphate + D-Glyceraldehyde 3-phosphate => D-Ribose 5-phosphate + D-Xylulose 5-phosphate. Reaction R01641. No gene is listed for this step.
(12) D-Ribose 5-phosphate <=> D-Ribulose 5-phosphate (R01056, EC 5.3.1.6). Catalysed by ribose 5-phosphate isomerase A: Mbar_A3172.
(13) From the product of step 11: D-Xylulose 5-phosphate => D-Ribulose 5-phosphate. Reaction R01529. No gene is listed for this step.
(14) D-Ribulose 5-phosphate => D-Ribulose 1,5-bisphosphate. Reaction R01523. No gene is listed for this step.

## Further reactions
* Pyruvate => Phosphoenolpyruvate. ATP + Pyruvate + Orthophosphate <=> AMP + Phosphoenolpyruvate + Diphosphate (R00206, EC 2.7.9.1). Catalysed by pyruvate, orthophosphate dikinase: Mbar_A1396.

This pathway is Carbon fixation in photosynthetic organisms - Methanosarcina barkeri Fusaro.
KEGG pathway mba00710
Class: Metabolism > Energy metabolism

## Modules complete in this genome
* CAM (Crassulacean acid metabolism), dark (M00168)
